NAD salvage pathway I (PNC VI cycle) in Bifidobacterium adolescentis
Subsystem of protein (wtscott31/megasphaera-mjr8396c-gem), a genome-scale metabolic model of Bifidobacterium adolescentis. It holds 8 reactions and 5 genes.

reaction | equation | compartment | EC | gene rule | PMID
rxn00076_c0: NAD+ phosphohydrolase | H2O + NAD -> 2 H+ + AMP + Nicotinamide ribonucleotide | cytosol | 3.6.1.23, 3.6.1.9 | WP_021913806.1 or WP_038445160.1 | -
rxn00105_c0: ATP:nicotinamide-nucleotide adenylyltransferase | ATP + Nicotinamide ribonucleotide <-> PPi + NAD | cytosol | 2.7.7.18 | WP_003810221.1 | -
rxn01265_c0: Nicotinate D-ribonucleotide:diphosphate phosphoribosyltransferase | PRPP + Niacin -> PPi + Nicotinate ribonucleotide | cytosol | 6.3.4.21 | WP_021913441.1 | -
rxn02155_c0: ATP:nicotinamide-nucleotide adenylyltransferase | ATP + Nicotinate ribonucleotide <-> PPi + Deamido-NAD | cytosol | 2.7.7.18 | WP_003810221.1 | -
rxn00138_c0: deamido-NAD+:ammonia ligase (AMP-forming) | ATP + NH3 + Deamido-NAD -> PPi + 2 H+ + NAD + AMP | cytosol | 6.3.5.1 | WP_038444599.1 | -
rxn00190_c0: Deamido-NAD+:L-glutamine amido-ligase (AMP-forming) | H2O + ATP + L-Glutamine + Deamido-NAD -> PPi + 2 H+ + NAD + AMP + L-Glutamate | cytosol | 6.3.5.1 | WP_038444599.1 | -
rxn02154_c0: Deamino-NAD+ nucleotidohydrolase | H2O + Deamido-NAD -> 2 H+ + AMP + Nicotinate ribonucleotide | cytosol | 3.6.1.23, 3.6.1.9 | WP_021913806.1 or WP_038445160.1 | -
rxn08981_c0: nicotinic acid mononucleotide pyrophosphorylase | H2O + ATP + PRPP + Niacin -> PPi + Phosphate + H+ + ADP + Nicotinate ribonucleotide | cytosol | 6.3.4.21 | WP_021913441.1 | -